Murein Biosynthesis in an organism or community that the file does not name
Subsystem of P1_F7 (Mvgnu/glyclact), a genome-scale metabolic model of an organism or community that the file does not name. It holds 15 reactions and 10 genes.
The model file names no subsystems; reactions are grouped by the subsystem or pathway that their identifiers have in BiGG, VMH, KEGG or MetaCyc, so a group may be only a fragment of its pathway.

reaction | equation | compartment | EC | gene rule | PMID
MPTG: Murein polymerizing transglycosylase | 2 Undecaprenyl-diphospho-N-acetylmuramoyl-(N-acetylglucosamine)-L-ala-D-glu-meso-2,6-diaminopimeloyl-D-ala-D-ala [cytosol] -> 2 H+ [cytosol] + Two linked disacharide pentapeptide murein units (uncrosslinked, middle of chain) [periplasm] + 2 Undecaprenyl diphosphate [cytosol] | several | - | GPOEDKCD_01396 or GPOEDKCD_01676 or GPOEDKCD_01681 | -
MCTP1App: Murein crosslinking transpeptidase 1A:(A2pm->D-ala) (periplasm) | Two linked disacharide pentapeptide murein units (uncrosslinked, middle of chain) -> D-Alanine + Two disacharide linked murein units, pentapeptide crosslinked tetrapeptide (A2pm->D-ala) (middle of chain) | periplasm | - | GPOEDKCD_00299 | -
MDDCP1pp: Murein D,D-carboxypeptidase (murein5px4p) (periplasm) | H2O + Two disacharide linked murein units, pentapeptide crosslinked tetrapeptide (A2pm->D-ala) (middle of chain) -> D-Alanine + Two disacharide linked murein units, tetrapeptide corsslinked tetrapeptide (A2pm->D-ala) (middle of chain) | periplasm | 3.4.16.4 | GPOEDKCD_02262 or GPOEDKCD_03649 or GPOEDKCD_03766 or GPOEDKCD_04090 | -
MLDCP1App: Murein L,D-carboxypeptidase (murein5px4p) (periplasm) | H2O + Two disacharide linked murein units, pentapeptide crosslinked tetrapeptide (A2pm->D-ala) (middle of chain) -> D-Alanyl-D-alanine + Two disacharide linked murein units, tripeptide crosslinked tetrapeptide (A2pm->D-ala) (middle of chain) | periplasm | 3.4.17.13 | GPOEDKCD_00048 or GPOEDKCD_01562 | -
MCTP1Bpp: Murein crosslinking transpeptidase 1B:(A2pm->A2pm) (periplasm) | Two linked disacharide pentapeptide murein units (uncrosslinked, middle of chain) -> D-Alanyl-D-alanine + Two disacharide linked murein units, pentapeptide corsslinked tripeptide (A2pm->A2pm) (middle of chain) | periplasm | - | GPOEDKCD_00299 or GPOEDKCD_01562 | -
MLDCP3App: Murein L,D-carboxypeptidase (murein5px3p) (periplasm) | H2O + Two disacharide linked murein units, pentapeptide corsslinked tripeptide (A2pm->A2pm) (middle of chain) -> D-Alanyl-D-alanine + Two disacharide linked murein units, tripeptide crosslinked tripeptide (A2pm->A2pm) (middle of chain) | periplasm | 3.4.17.13 | GPOEDKCD_00048 or GPOEDKCD_01562 | -
MDDCP3pp: Murein D,D-carboxypeptidase (murein5p5p) (periplasm) | H2O + Two linked disacharide pentapeptide murein units (uncrosslinked, middle of chain) -> D-Alanine + Two linked disacharide pentapeptide and tetrapeptide murein units (uncrosslinked, middle of chain) | periplasm | 3.4.16.4 | GPOEDKCD_02262 or GPOEDKCD_03649 or GPOEDKCD_03766 or GPOEDKCD_04090 | -
MDDCP4pp: Murein D,D-carboxypeptidase (murein5p4p) (periplasm) | H2O + Two linked disacharide pentapeptide and tetrapeptide murein units (uncrosslinked, middle of chain) -> D-Alanine + Two linked disacharide tetrapeptide murein units (uncrosslinked, middle of chain) | periplasm | 3.4.16.4 | GPOEDKCD_02262 or GPOEDKCD_03649 or GPOEDKCD_03766 or GPOEDKCD_04090 | -
MLDCP1Bpp: Murein L,D-carboxypeptidase (murein4p4p) (periplasm) | H2O + Two linked disacharide tetrapeptide murein units (uncrosslinked, middle of chain) -> D-Alanine + Two linked disacharide tetrapeptide and tripeptide murein units (uncrosslinked, middle of chain) | periplasm | 3.4.17.13 | GPOEDKCD_00048 or GPOEDKCD_01562 | -
MLDCP2Bpp: Murein L,D-carboxypeptidase (murein4p3p) (periplasm) | H2O + Two linked disacharide tetrapeptide and tripeptide murein units (uncrosslinked, middle of chain) -> D-Alanine + Two linked disacharide tripeptide murein units (uncrosslinked, middle of chain) | periplasm | 3.4.17.13 | GPOEDKCD_00048 or GPOEDKCD_01562 | -
MLDCP2App: Murein L,D-carboxypeptidase (murein5p5p) (periplasm) | H2O + Two linked disacharide pentapeptide murein units (uncrosslinked, middle of chain) -> D-Alanyl-D-alanine + Two linked disacharide pentapeptide and tripeptide murein units (uncrosslinked, middle of chain) | periplasm | 3.4.17.13 | GPOEDKCD_00048 or GPOEDKCD_01562 | -
MDDCP5pp: Murein D,D-carboxypeptidase (murein5p3p) (periplasm) | H2O + Two linked disacharide pentapeptide and tripeptide murein units (uncrosslinked, middle of chain) -> D-Alanine + Two linked disacharide tetrapeptide and tripeptide murein units (uncrosslinked, middle of chain) | periplasm | 3.4.16.4 | GPOEDKCD_02262 or GPOEDKCD_03649 or GPOEDKCD_03766 or GPOEDKCD_04090 | -
MPTG2: Murein polymerizing transglycosylase 2 (three linked units) | Two linked disacharide pentapeptide murein units (uncrosslinked, middle of chain) [periplasm] + Undecaprenyl-diphospho-N-acetylmuramoyl-(N-acetylglucosamine)-L-ala-D-glu-meso-2,6-diaminopimeloyl-D-ala-D-ala [cytosol] -> H+ [cytosol] + Three linked disacharide pentapeptide murein units (uncrosslinked, middle of chain) [periplasm] + Undecaprenyl diphosphate [cytosol] | several | - | GPOEDKCD_01681 | -
MCTP2App: Murein crosslinking transpeptidase 1A:(A2pm->D-ala) (periplasm) | Three linked disacharide pentapeptide murein units (uncrosslinked, middle of chain) -> 2 D-Alanine + Three disacharide linked murein units (pentapeptide crosslinked tetrapeptide (A2pm->D-ala) tetrapeptide corsslinked tetrapeptide (A2pm->D-ala)) (middle of chain) | periplasm | - | GPOEDKCD_00299 | -
MDDCP2pp: Murein D,D-carboxypeptidase (murein5px4px4p) (periplasm) | H2O + Three disacharide linked murein units (pentapeptide crosslinked tetrapeptide (A2pm->D-ala) tetrapeptide corsslinked tetrapeptide (A2pm->D-ala)) (middle of chain) -> D-Alanine + Three disacharide linked murein units (tetrapeptide crosslinked tetrapeptide (A2pm->D-ala) & tetrapeptide corsslinked tetrapeptide (A2pm->D-ala)) (middle of chain) | periplasm | 3.4.16.4 | GPOEDKCD_02262 or GPOEDKCD_03649 or GPOEDKCD_03766 or GPOEDKCD_04090 | -

Genes: GPOEDKCD_00299, GPOEDKCD_01562, GPOEDKCD_02262, GPOEDKCD_03649, GPOEDKCD_03766, GPOEDKCD_04090, GPOEDKCD_00048, GPOEDKCD_01396, GPOEDKCD_01676, GPOEDKCD_01681